One subsystem of Model Exported from COBRA Toolbox (emilpaulitz/PCM), a genome-scale metabolic model of an organism or community that the file does not name: 4 reactions.

1. phospholipase D, EC 3.1.4.4
   H2O, water [cytosol] + [GP0101] PC(16:0/18:2(9Z,12Z)) [outerChloroplastEnvelopeMembrane] + 0.447201 prot_standard [chloroplast] => H+, proton [cytosol] + Choline [cytosol] + [GP1001] PA(16:0/18:2(9Z,12Z)), eukaryotic [outerChloroplastEnvelopeMembrane]

2. phospholipase D, EC 3.1.4.4
   H2O, water [cytosol] + [GP0101] PC(18:2(9Z,12Z)/18:2(9Z,12Z)) [outerChloroplastEnvelopeMembrane] + 0.447201 prot_standard [chloroplast] => H+, proton [cytosol] + Choline [cytosol] + [GP1001] PA(18:2(9Z,12Z)/18:2(9Z,12Z)) [outerChloroplastEnvelopeMembrane]

3. sn-Glycerol-3-phosphate:NAD+ 2-oxidoreductase, EC 1.1.1.8
   NADH + H+, proton + glycerone phosphate + 0.447201 prot_standard => sn-Glycerol 3-phosphate + NAD+  (chloroplast)

4. sn-glycerol-3-phosphate:NADP+ 2-oxidoreductase, EC 1.1.1.94
   NADP+ + sn-Glycerol 3-phosphate + 0.447201 prot_standard => NADPH + H+, proton + glycerone phosphate  (chloroplast)
   Note: Evidence and GPR from Uniprot or BRENDA

Subsystem: glycerophospholipid metabolism